AGORA2 Klebsiella pneumoniae 646 1568, a genome-scale metabolic model of Klebsiella pneumoniae 646 1568: subsystems with one or two reactions
Reactions are grouped by the subsystem they have in other AGORA2 strains.

- 10-Deoxymethymycin + H+ + NADPH + O2 -> H2O + Methymycin + NADP+ in the cytoplasm. 10-deoxymethymycin,reduced ferredoxin:oxygen oxidoreductase (methymycin-forming), encoded by WP_004151384.1.
- 10-Deoxymethymycin + H+ + NADPH + O2 -> H2O + NADP+ + Neomethymycin in the cytoplasm. 10-deoxymethymycin,reduced ferredoxin:oxygen oxidoreductase (neomethymycin-forming), encoded by WP_004151384.1.
Subsystem: Biosynthesis of 12-, 14- and 16-membered macrolides

- 1-Hydroxy-2-naphthoate + 2 H+ + NADH + O2 -> 1,2-Naphthalenediol + CO2 + H2O + NAD+ in the cytoplasm. Salicylate hydroxylase (EC 1.14.13.1), encoded by J054_RS13855.
- H+ + NADH + O2 + Salicylic acid, o-Hydroxybenzoic acid -> Catechol + CO2 + H2O + NAD+ in the cytoplasm. salicylate,NADH:oxygen oxidoreductase (1-hydroxylating, decarboxylating) (EC 1.14.13.1), encoded by J054_RS13855.
Subsystem: Polycyclic aromatic hydrocarbon degradation

- (Hydroxymethylphenyl)succinyl-CoA + NAD+ <-> Benzoylsuccinyl-CoA + H+ + NADH in the cytoplasm. (3S)-3-Hydroxyacyl-CoA:NAD+ oxidoreductase, encoded by J054_RS00795 or J054_RS20920 or J054_RS11090 or WP_071526697.1.
- 4-Methylmuconolactone <-> 3-Methylmuconolactone in the cytoplasm. 4-Carboxymethyl-4-methylbut-2-en-1,4-olide methylmutase, encoded by WP_004151322.1.
Subsystem: Toluene degradation

- 3-hydroxypropanoyl-CoA(4-) <-> H2O + acryloyl-CoA(4-) in the cytoplasm. 3-Hydroxypropionyl-CoA hydro-lyase, encoded by J054_RS11090 or J054_RS00795 or WP_002911425.1 or J054_RS12045.
Subsystem: Carbon fixation pathways in prokaryotes

- 8-[(1R,2R)-3-Oxo-2-{(Z)-pent-2-enyl}cyclopentyl]octanoate + NADP+ <-> 9(S),13(S)-12-Oxo-PDA + H+ + NADPH in the cytoplasm. 8-[(1R,2R)-3-oxo-2-{(Z)-pent-2-enyl}cyclopentyl]octanoate:NADP+ 4-oxidoreductase, encoded by WP_002902287.1.
Subsystem: alpha-Linolenic acid metabolism

- L-allysine -> H2O + H+ + 1-piperideine-6-carboxylate in the cytoplasm. 2-Aminoadipate 6-semialdehyde (EC 1.2.1.31, 1.4.1.18), encoded by J054_RS07115.
Subsystem: Tropane, piperidine and pyridine alkaloid biosynthesis

- 2-Aminobut-2-enoate + H2O <-> 2-Oxobutanoate + Ammonium in the cytoplasm. 2-Aminobut-2-enoate aminohydrolase (spontaneous), encoded by J054_RS11775.
Subsystem: Glycine, serine and threonine metabolism

- (2-Aminoethyl)phosphonate + Pyruvate -> L-alanine + Phosphonoacetaldehyde in the cytoplasm. 2 aminoethylphosphonate pyruvate transaminase (EC 2.6.1.37), encoded by J054_RS04550.
Subsystem: Phosphonate and phosphinate metabolism

- Acyl coenzyme A + 1-Alkenylglycerophosphocholine <-> Choline plasmalogen + CoA + H+ in the cytoplasm. Acyl-CoA:1-O-alk-1-enyl-glycero-3-phosphocholine 2-O-acyltransferase, encoded by WP_002922462.1.
Subsystem: Ether lipid metabolism

- cis-beta-D-Glucosyl-2-hydroxycinnamate + H2O -> cis-2-coumarate + D-glucose + H+ in the cytoplasm. Beta-D-Glucosyl-2-Coumarinate Glucohydrolase (EC 3.2.1.21), encoded by J054_RS23410.
Subsystem: Stilbene, coumarine and lignin synthesis

- Biuret + H2O <-> Allophanate + Ammonium in the cytoplasm. biuret amidohydrolase, encoded by WP_002919144.1 or J054_RS24775.
- Biuret + H2O + H+ <-> CO2 + Ammonium + Urea in the cytoplasm. Biuret amidohydrolase, encoded by J054_RS24775 or WP_002919144.1.
Subsystem: Atrazine degradation

- Benzamide [extracellular] <-> Benzamide [periplasm]. Benzamide diffusion extracellular to periplasm, no gene assigned.
Subsystem: Transport, extracellular

- (3S)-Citryl-CoA <-> Acetyl-CoA + H+ + Oxaloacetate in the cytoplasm. (3S)-citryl-CoA oxaloacetate-lyase (acetyl-CoA-forming), encoded by WP_002900669.1 or J054_RS04100.
Subsystem: C5-branched dibasic acid metabolism

- 2 Ferrocytochrome C + Hydrogen peroxide + 2 H+ -> 2 Ferricytochrome c + 2 H2O in the cytoplasm. Cytochrome c peroxidase (EC 1.11.1.5), encoded by WP_002904972.1.
- H2O + Diphosphate -> H+ + 2 phosphate in the cytoplasm. Inorganic Diphosphatase (EC 3.6.1.1), encoded by J054_RS00060 or J054_RS13135 or WP_002886766.1 or WP_002916848.1.
Subsystem: Oxidative phosphorylation

- Cyanoglucoside + H2O <-> Cyanohydrin + D-glucose in the cytoplasm. Cyanoglycoside glucohydrolase, encoded by J054_RS23410.
- (Z)-Phenylacetaldehyde oxime <-> Benzyl cyanide + H2O in the cytoplasm. (Z)-phenylacetaldehyde-oxime hydro-lyase, encoded by WP_002910887.1 or J054_RS02675 or J054_RS12345 or WP_002884943.1.
Subsystem: Cyanoamino acid metabolism

- H2O + Isochorismate -> 2,3-Dihydro-2,3-dihydroxybenzoate + Pyruvate in the cytoplasm. isochorismatase (EC 3.3.2.1), encoded by J054_RS16770 or WP_002893884.1 or WP_002890202.1 or J054_RS18800.
- 2,3-Dihydro-2,3-dihydroxybenzoate + NAD+ <-> 2,3-Dihydroxybenzoate + H+ + NADH in the cytoplasm. 2,3-dihydro-2,3-dihydroxybenzoate dehydrogenase (EC 1.3.1.28), encoded by J054_RS16765.
Subsystem: Biosynthesis of siderophore group nonribosomal peptides

- 2,6-Dihydroxypseudooxynicotine + H2O <-> 2,6-Dihydroxypyridine + 4-Methylaminobutyrate + H+ in the cytoplasm. 2,6-dihydroxypseudooxynicotine hydrolase, encoded by J054_RS07990.
- 2,3-Dimethylmalate <-> Propionate + Pyruvate in the cytoplasm. 2,3-Dimethylmalate pyruvate-lyase, encoded by WP_002913098.1.
Subsystem: Nicotine degradation

- 2-Oxoglutarate + Gibberellin A9 + O2 <-> CO2 + Gibberellin A4 + Succinate in the cytoplasm. (Gibberellin-9),2-oxoglutarate:oxygen oxidoreductase (3beta-hydroxylating), encoded by WP_002890197.1.
- 2-Oxoglutarate + Gibberellin 20 + O2 -> CO2 + Gibberellin 1 + Succinate in the cytoplasm. (Gibberellin-20),2-oxoglutarate:oxygen oxidoreductase (3beta-hydroxylating), encoded by WP_002890197.1.
Subsystem: Diterpenoid biosynthesis

- H2O + Lactulose -> D-Fructose + D-Galactose in the cytoplasm. B-galactosidase (Lactulose), encoded by 1304924.3.1337_16.peg or 1304924.3.1548_12.peg.
Subsystem: Heparan sulfate degradation

- L-Glutamyl-tRNA(Glu) + H+ + NADPH -> L-Glutamate 1-semialdehyde + NADP+ + tRNA (Glu) in the cytoplasm. glutamyl-tRNA reductase (EC 1.2.1.70), encoded by J054_RS09540 or WP_002910404.1.
- ATP + L-glutamate + tRNA (Glu) -> AMP + L-Glutamyl-tRNA(Glu) + Diphosphate in the cytoplasm. Glutamyl-tRNA synthetase (EC 6.1.1.17), encoded by J054_RS00655.
Subsystem: tRNA Charging

- Mercury + NADP+ <-> H+ + Hg2+ + NADPH in the cytoplasm. Hg:NADP+ oxidoreductase, encoded by J054_RS07865.
Subsystem: Inorganic ion metabolism

- 2-Hydroxy-6-oxo-7-methylocta-2,4-dienoate + H2O <-> H+ + Isobutyrate, 2-Methylpropanoate + 2-Oxopent-4-enoate in the cytoplasm. 2-Hydroxy-6-oxo-7-methylocta-2,4-dienoate acylhydrolase, encoded by J054_RS07990.
- Acetate + H+ + 2-Oxopent-4-enoate <-> 2-Hydroxy-6-oxo-hept-2,4-dienoate + H2O in the cytoplasm. 2-hydroxymuconic semi-aldehyde (m-xylene), encoded by J054_RS07990.
Subsystem: Xylene degradation

- gibberellin A1(1-) + H2O -> GA2 + D-Galactose in the cytoplasm. Beta-Galactosidase (EC 3.2.1.23), encoded by J054_RS18340 or WP_002892001.1 or J054_RS19380.
Subsystem: Glycosphingolipid metabolism

- 5(S)-HPETE(1-) + 2 Reduced glutathione -> 5(S)-HETE + Oxidized glutathione + H2O in the cytoplasm. Glutathione Peroxidase (EC 1.11.1.9), encoded by WP_002901230.1 or WP_002909084.1 or J054_RS11335.
Subsystem: Arachidonic acid metabolism

- Protein serine <-> [Protein]-D-serine in the cytoplasm. [Protein]-L-serine epimerase, encoded by WP_002883026.1 or J054_RS24960.
- ATP + Protein histidine -> ADP + H+ + Protein N-pros-phosphohistidine in the cytoplasm. ATP:protein-L-histidine N(pi)-phosphotransferase, encoded by J054_RS12430 or WP_002913195.1 or J054_RS00980.
Subsystem: Histone phosphorylation

- cis-2-Methyl-5-isopropylhexa-2,5-dienal + H2O + NAD+ <-> cis-2-Methyl-5-isopropylhexa-2,5-dienoic acid + 2 H+ + NADH in the cytoplasm. cis-2-Methyl-5-isopropylhexa-2,5-dienal dehydrogenase, encoded by WP_002913227.1 or WP_002920570.1 or WP_004884666.1 or J054_RS10500 or J054_RS21855.
- H2O + NAD+ + trans-2-Methyl-5-isopropylhexa-2,5-dienal <-> 2 H+ + NADH + trans-2-Methyl-5-isopropylhexa-2,5-dienoic acid in the cytoplasm. trans-2-Methyl-5-isopropylhexa-2,5-dienal dehydrogenase, encoded by J054_RS21855 or J054_RS10500 or WP_002913227.1 or WP_002920570.1 or WP_004884666.1.
Subsystem: Limonene and pinene degradation

- H2O + N-Methyl-2-oxoglutaramate <-> 2-Oxoglutarate + methylammonium in the cytoplasm. N-Methyl-2-oxoglutaramate methylamidohydrolase, encoded by WP_004151874.1.
Subsystem: Primary amine metabolism

- Ornithine <-> D-ornithinium(1+) in the cytoplasm. Ornithine racemase, encoded by J054_RS00795 or J054_RS11090.
Subsystem: D-Arginine and D-ornithine metabolism

- ATP + CoA + H+ + oxalate(2-) <-> AMP + oxalyl-CoA + Diphosphate in the cytoplasm. Oxalate:CoA ligase (AMP-forming) (EC 6.2.1.8), encoded by J054_RS07960.
Subsystem: Oxalate metabolism

- H2O + Phosphonoacetaldehyde -> Acetaldehyde + phosphate in the cytoplasm. phosphonoacetaldehyde hydrolase (EC 3.11.1.1), encoded by J054_RS04555 or WP_002923203.1.
Subsystem: Aminophosphonate metabolism

- H2O + pantetheine -> cysteaminium + (R)-Pantothenate in the cytoplasm. (R)-Pantetheine Amidohydrolase (EC 3.5.1.92), encoded by J054_RS15710 or WP_002903056.1 or WP_002901538.1 or J054_RS23915.
- N-[(R)-pantothenoyl]-L-cysteinate + ATP <-> N-((R)-4-Phosphopantothenoyl)-L-cysteine + ADP + H+ in the cytoplasm. ATP:Pantothenate 4-Phosphotransferase (EC 2.7.1.33), encoded by J054_RS16980.
Subsystem: CoA catabolism

- ATP + Lipoate <-> lipoyl-AMP(1-) + Diphosphate in the cytoplasm. RE1944 (EC 2.3.1.65), encoded by J054_RS14035 or J054_RS03270 or J054_RS14040.
Subsystem: Lipoate metabolism

- H2O + 1-phosphatidyl-1D-myo-inositol 3-phosphate(3-) <-> 1-phosphatidyl-1D-myo-inositol(1-) + phosphate in the cytoplasm. RE3270C, encoded by WP_004140335.1.
Subsystem: Phosphatidylinositol phosphate metabolism

- H2O + Sedoheptulose 1,7-bisphosphate -> phosphate + Sedoheptulose 7-phosphate in the cytoplasm. Sedoheptulose 1,7-bisphosphate 1-phosphohydrolase, encoded by J054_RS13290.
Subsystem: Carbon fixation in photosynthetic organisms

- S-Adenosyl-L-methionine + Phospholipid olefinic fatty acid <-> S-Adenosyl-L-homocysteine + H+ + Phospholipid methylene fatty acid in the cytoplasm. S-Adenosyl-L-methionine:unsaturated-phospholipid methyltransferase, encoded by J054_RS11030.
Subsystem: Isoquinoline alkaloid biosynthesis

- NAD+ + 5beta-cholestane-3alpha,7alpha,26-triol <-> H+ + NADH + 3alpha,7alpha-dihydroxy-5beta-cholestan-26-al in the cytoplasm. Alcohol Dehydrogenase Bile Acid Biosynthesis, encoded by WP_002904422.1 or J054_RS00070 or J054_RS0126255 or WP_004151164.1 or WP_004151427.1 or J054_RS18205 or J054_RS22195 or J054_RS22515 or J054_RS18480 or WP_002901258.1 or WP_004151585.1 or J054_RS06875 or WP_002886990.1 or WP_002901714.1.
Subsystem: Bile acid synthesis